One subsystem of Path2Models BMID000000142657, a genome-scale metabolic model of Ehrlichia ruminantium (strain Welgevonden): 9 reactions and 9 genes.
The model assigns no subsystems; reactions are grouped by the KEGG pathway of their KEGG reaction, so a group may be only a fragment of its pathway. Arrows are two-way because the pipeline did not curate directions.

1. isocitrate hydro-lyase (cis-aconitate-forming), EC 4.2.1.3
   H2O + cis-aconitate(3-) <=> isocitrate(3-)  (intracellular)
   Genes: ERWE_CDS_08380

2. citrate hydro-lyase (cis-aconitate-forming), EC 4.2.1.3, 4.2.1.4
   H2O + cis-aconitate(3-) <=> citrate  (intracellular)
   Genes: ERWE_CDS_08380

3. acetyl-CoA:oxaloacetate C-acetyltransferase (thioester-hydrolysing), EC 2.3.3.1, 2.3.3.3, 4.1.3.7
   H2O + acetyl-CoA(4-) + oxaloacetate <=> H(+) + CoA + citrate  (intracellular)
   Genes: ERWE_CDS_00690

4. (S)-malate:NAD+ oxidoreductase, EC 1.1.1.299, 1.1.1.37, 1.1.1.38
   H(+) + NADH(2-) + oxaloacetate <=> NAD(+) + (S)-malate  (intracellular)
   Genes: ERWE_CDS_04240

5. L-Glutamate:ammonia ligase (ADP-forming), EC 6.3.1.2
   H(+) + L-glutamine zwitterion + ADP + phosphate <=> NH4(+) + ATP + L-glutamate  (intracellular)
   Genes: ERWE_CDS_00520 or ERWE_CDS_01440

6. Propanoyl-CoA:carbon-dioxide ligase (ADP-forming), EC 6.4.1.3
   H(+) + (S)-methylmalonyl-CoA(5-) + ADP + phosphate <=> ATP + bicarbonate + propionyl-CoA(4-)  (intracellular)
   Genes: ERWE_CDS_04670 or ERWE_CDS_05580

7. 2-Phosphoglycolate phosphohydrolase, EC 3.1.3.18
   H2O + 2-phosphonatoglycolate(3-) <=> glycolate + phosphate  (intracellular)
   Genes: ERWE_CDS_07000

8. 5,10-Methylenetetrahydrofolate:glycine hydroxymethyltransferase, EC 2.1.2.1
   (6R)-5,10-methylenetetrahydrofolate + H2O + glycine <=> L-serine + (6S)-5,6,7,8-tetrahydrofolate  (intracellular)
   Genes: ERWE_CDS_07190

9. L-Serine:glyoxylate aminotransferase, EC 2.6.1.45
   L-serine + glyoxylate <=> glycine + 3-hydroxypyruvate  (intracellular)
   Genes: ERWE_CDS_07190

Genes: ERWE_CDS_08380, ERWE_CDS_00690, ERWE_CDS_04240, ERWE_CDS_00520, ERWE_CDS_01440, ERWE_CDS_07190, ERWE_CDS_04670, ERWE_CDS_05580, ERWE_CDS_07000

Subsystem: Glyoxylate and dicarboxylate metabolism